Path2Models BMID000000142178: Synthesis and degradation of ketone bodies
Organism: butyrate-producing bacterium SSC/2
1 reaction and 1 gene.
The model assigns no subsystems; reactions are grouped by the KEGG pathway of their KEGG reaction, so a group may be only a fragment of its pathway. Arrows are two-way because the pipeline did not curate directions.

1. Acetyl-CoA:acetyl-CoA C-acetyltransferase, EC 2.3.1.16, 2.3.1.9
   CoA + acetoacetyl-CoA(4-) <-> 2 acetyl-CoA(4-)  (intracellular)
   Genes: CL2_10520